# Tyrosine metabolism - Lactiplantibacillus plantarum B21
KEGG pathway lpb00350
Organism: Lactiplantibacillus plantarum B21 (Prokaryotes > Bacteria > Bacilli > Lactiplantibacillus)
Projected from a reference pathway through KEGG orthologs, so not all of it need apply to this organism.
Class: Metabolism > Amino acid metabolism

[Reactions]
* L-Tyrosine <=> 3-(4-Hydroxyphenyl)pyruvate. L-Tyrosine + 2-Oxoglutarate <=> 3-(4-Hydroxyphenyl)pyruvate + L-Glutamate (R00734, EC 2.6.1.9). Catalysed by histidinol-phosphate aminotransferase: SH83_10830.
* 4-Hydroxyphenylacetate => 3,4-Dihydroxyphenylacetate. 4-Hydroxyphenylacetate + Oxygen + NADH + H+ <=> 3,4-Dihydroxyphenylacetate + NAD+ + H2O (R02698, EC 1.14.14.9). Catalysed by 4-hydroxyphenylacetate 3-monooxygenase: SH83_00305.
* 4-Hydroxyphenylacetaldehyde => 4-Hydroxyphenylethanol. 4-Hydroxyphenylethanol + NAD+ <=> 4-Hydroxyphenylacetaldehyde + NADH + H+ (R04304, EC 1.1.1.90). Catalysed by aryl-alcohol dehydrogenase: SH83_12775.
* 2-Hydroxyhepta-2,4-dienedioate => 2,4-Dihydroxyhept-2-enedioate. 2-Hydroxyhepta-2,4-dienedioate + H2O <=> 2,4-Dihydroxyhept-2-enedioate (R06897, EC 4.2.1.-). Catalysed by 2-oxo-hept-3-ene-1,7-dioate hydratase: SH83_15225.
* Succinate semialdehyde => Succinate. Succinate semialdehyde + NAD+ + H2O <=> Succinate + NADH + H+ (R00713, EC 1.2.1.16). Catalysed by succinate-semialdehyde dehydrogenase / glutarate-semialdehyde dehydrogenase: SH83_12925.
* Succinate semialdehyde => Succinate. Succinate semialdehyde + NADP+ + H2O <=> Succinate + NADPH + H+ (R00714, EC 1.2.1.16, 1.2.1.79). Catalysed by succinate-semialdehyde dehydrogenase / glutarate-semialdehyde dehydrogenase: SH83_12925.
* 2-Oxohept-3-enedioate => 2,4-Dihydroxyhept-2-enedioate. 2-Oxohept-3-enedioate + H2O <=> 2,4-Dihydroxyhept-2-enedioate (R04132, EC 4.2.1.-). Catalysed by 2-oxo-hept-3-ene-1,7-dioate hydratase: SH83_15225.
* 3-Hydroxyphenylacetate => 3,4-Dihydroxyphenylacetate. 3-Hydroxyphenylacetate + Oxygen + NADH + H+ <=> 3,4-Dihydroxyphenylacetate + NAD+ + H2O (R03299, EC 1.14.14.9). Catalysed by 4-hydroxyphenylacetate 3-monooxygenase: SH83_00305.
* 3,4-Dihydroxyphenylethyleneglycol <=> 3,4-Dihydroxymandelaldehyde. 3,4-Dihydroxyphenylethyleneglycol + NAD+ <=> 3,4-Dihydroxymandelaldehyde + NADH + H+ (R04880, EC 1.1.1.1). Catalysed by acetaldehyde dehydrogenase / alcohol dehydrogenase: SH83_15205.
